1295140.4 (emmamglass/PATHGENN): Glycine, serine and threonine metabolism
Organism: Haemophilus influenzae CGSHiCZ412602
21 reactions and 26 genes.
The model file names no subsystems; reactions are grouped by the subsystem or pathway that their identifiers have in BiGG, VMH, KEGG or MetaCyc, so a group may be only a fragment of its pathway.
The model names genes by KEGG entries, such as hia:H733_1146. These are probably homologs, not this organism's own genes.

1. D-Glycerate Dehydrogenase, EC 1.1.1.26, 1.1.1.29, 1.1.1.81
   Glycerate + NAD <-> Hydroxypyruvate + NADH + H+  (cytosol)
   Genes: hia:H733_1146

2. Aspartate Kinase, EC 2.7.2.4
   ATP + L-Aspartate <-> ADP + 4-Phospho-L-aspartate  (cytosol)
   Genes: hik:HifGL_001303 or hia:H733_0646

3. Aspartate-Semialdehyde Dehydrogenase, EC 1.2.1.11
   NADPH + 4-Phospho-L-aspartate + H+ <-> NADP + L-Aspartate4-semialdehyde + Phosphate  (cytosol)
   Genes: kci:CKCE_0405 or hia:H733_0534 or ahi:VU14_08340

4. Homoserine Dehydrogenase, EC 1.1.1.3
   L-Homoserine + NAD <-> NADH + H+ + L-Aspartate4-semialdehyde  (cytosol)
   Genes: hia:H733_0646

5. Homoserine Dehydrogenase, EC 1.1.1.3
   NADP + L-Homoserine <-> NADPH + H+ + L-Aspartate4-semialdehyde  (cytosol)
   Genes: hia:H733_0646

6. L-2,4-diaminobutyrate:2-oxoglutarate 4-aminotransferase, EC 2.6.1.-, 2.6.1.76
   L-Glutamate + L-Aspartate4-semialdehyde <-> L-2,4-Diaminobutyrate + 2-Oxoglutarate  (cytosol)
   Genes: hia:H733_1488

7. 3Php Transaminase, EC 2.6.1.52
   2-Oxoglutarate + phosphoserine <-> 3-Phosphonooxypyruvate + L-Glutamate  (cytosol)
   Genes: hia:H733_1287

8. Phosphoglycerate Dehydrogenase, EC 1.1.1.95
   NAD + 3-Phosphoglycerate <-> NADH + H+ + 3-Phosphonooxypyruvate  (cytosol)
   Genes: hit:NTHI0596

9. L-2,4-diaminobutanoate carboxy-lyase, EC 4.1.1.86
   H+ + L-2,4-Diaminobutyrate -> 1,3-Propanediamine + CO2  (cytosol)
   Genes: hia:H733_1489

10. S-Aminomethyldihydrolipoylprotein:(6S)-Tetrahydrofolate Aminomethyltransferase (Ammonia-Forming), EC 2.1.2.10
   S-Aminomethyldihydrolipoylprotein + Tetrahydrofolate <-> NH3 + 5-10-Methylenetetrahydrofolate + Dihydrolipolprotein  (cytosol)
   Genes: bsed:DN745_17140

11. 5,10-Methylenetetrahydrofolate:glycine hydroxymethyltransferase, EC 2.1.2.1
   L-Serine + Tetrahydrofolate <-> H2O + Glycine + 5-10-Methylenetetrahydrofolate  (cytosol)
   Genes: hiz:R2866_1493 or fnc:HMPREF0946_01282

12. dihydrolipoylprotein:NAD+ oxidoreductase, EC 1.8.1.4
   Dihydrolipolprotein + NAD <-> Lipoylprotein + NADH + H+  (cytosol)
   Genes: hif:HIBPF_06070 or spho:C3E99_02635

13. L-O-Phosphoserine phosphohydrolase, EC 3.1.3.3
   phosphoserine + H2O -> Phosphate + L-Serine  (cytosol)
   Genes: hia:H733_1417 or vcp:H9L18_07315

14. Tryptophan Synthase, EC 4.2.1.20
   L-Serine + Indoleglycerol phosphate <-> H2O + L-Tryptophan + Glyceraldehyde3-phosphate  (cytosol)
   Genes: hia:H733_1013 or hia:H733_1012

15. L-Serine Ammonia-Lyase, EC 4.2.1.13, 4.3.1.17, 4.3.1.19
   L-Serine -> NH3 + Pyruvate  (cytosol)
   Genes: hia:H733_0184 or hia:H733_1715

16. Cdp-Diacylglycerol:L-Serine 3-Phosphatidyltransferase, EC 2.7.8.8
   L-Serine + CDP-diacylglycerol <-> CMP + H+ + ps_BS  (cytosol)
   Genes: hia:H733_0318

17. Creatine amidinohydrolase, EC 3.5.3.3
   Creatine + H2O -> Urea + Sarcosine  (cytosol)
   Genes: rsq:Rsph17025_2498

18. ATP:L-homoserine O-phosphotransferase, EC 2.7.1.39
   ATP + L-Homoserine -> O-Phospho-L-homoserine + ADP + H+  (cytosol)
   Genes: hia:H733_0647

19. O-Phospho-L-homoserine phospho-lyase (adding water), EC 4.2.3.1, 4.2.99.2
   H2O + O-Phospho-L-homoserine -> Phosphate + L-Threonine  (cytosol)
   Genes: hia:H733_0648

20. L-serine dehydratase, EC 4.3.1.19
   L-Threonine -> NH3 + 2-Oxobutyrate  (cytosol)
   Genes: hia:H733_1715

21. R09800, EC 3.5.4.44
   Ectoine + H2O <-> (2S)-2-acetamido-4-aminobutanoate  (cytosol)
   Genes: htq:FRZ44_35360

Genes: hia:H733_1146, kci:CKCE_0405, hia:H733_0534, ahi:VU14_08340, hik:HifGL_001303, hia:H733_0646, hif:HIBPF_06070, spho:C3E99_02635, bsed:DN745_17140, hia:H733_1013, hia:H733_1012, hia:H733_1417, vcp:H9L18_07315, hiz:R2866_1493, fnc:HMPREF0946_01282, rsq:Rsph17025_2498, hia:H733_0184, hia:H733_1715, hia:H733_1287, hit:NTHI0596, hia:H733_0647, hia:H733_0318, hia:H733_1488, hia:H733_1489, htq:FRZ44_35360, hia:H733_0648